One subsystem of Fischerella-sp-NIES-3754 (paromita98/RECONSTRUCTION-OF-GENOME-SCALE-METABOLIC-MODEL), a genome-scale metabolic model of an organism or community that the file does not name: 10 reactions and 2 genes.

- Glucose-1-phosphate <-> D-glucose-6-phosphate in the cytosol. alpha-D-Glucose 1-phosphate 1,6-phosphomutase (EC 5.4.2.2, 2.7.5.1), no gene assigned. KEGG R08639; MetaNetX MNXR102548.
- Ribose 1-phosphate <-> ribose-5-phosphate in the cytosol. D-Ribose 1,5-phosphomutase (EC 5.4.2.2, 2.7.5.1), no gene assigned. MetaNetX MNXR106810.
- Glucose-1-phosphate + TTP <-> PPi + dTDPglucose in the cytosol. dTTP:alpha-D-glucose-1-phosphate thymidylyltransferase (EC 2.7.7.24), encoded by NZ_AP017305_1_1223076_1222219. KEGG R02328; MetaNetX MNXR99846.
- dTDPglucose -> H2O + dTDP-4-oxo-6-deoxy-D-glucose in the cytosol. dTDPglucose 4,6-hydro-lyase (EC 4.2.1.46), encoded by NZ_AP017305_1_3306461_3307489. KEGG R06513; MetaNetX MNXR104761.
- dTDP-4-oxo-6-deoxy-D-glucose <-> dTDP-4-oxo-L-rhamnose in the cytosol. dTDP-4-dehydro-6-deoxy-D-glucose 3,5-epimerase (EC 5.1.3.13), no gene assigned. KEGG R06514; MetaNetX MNXR104759.
- NADP + dTDP-rhamnose <-> H+ + NADPH + dTDP-4-oxo-L-rhamnose in the cytosol. dTDP-6-deoxy-L-mannose:NADP+ 4-oxidoreductase (EC 1.1.1.133), no gene assigned. KEGG R02777; MetaNetX MNXR104760.
- alpha-D-Hexose 1-phosphate <-> alpha-D-Hexose 6-phosphate in the cytosol. alpha-D-Hexose 1-phosphate 1,6-phosphomutase (EC 5.4.2.2, 2.7.5.1), no gene assigned. KEGG R03319; MetaNetX MNXR108091.
- NADP + GDP-L-rhamnose <-> H+ + NADPH + GDP-4-oxo-L-rhamnose in the cytosol. dTDP-6-deoxy-L-mannose:NADP+ 4-oxidoreductase (EC 1.1.1.133), no gene assigned.
- Glucose-1-phosphate <-> beta-D-Glucose 6-phosphate in the cytosol. alpha-D-glucose 1,6-phosphomutase (EC 5.4.2.2, 2.7.5.1), no gene assigned.
- Ribose 1-phosphate <-> alpha-D-Ribose 5-phosphate in the cytosol. D-Ribose 1,5-phosphomutase (EC 5.4.2.2, 2.7.5.1), no gene assigned.

Subsystem: dTDP-L-rhamnose biosynthesis